AGORA2 Escherichia coli str K 12 substr MG1655: ROS detoxification
Organism: Escherichia coli str K 12 substr MG1655
3 reactions and 6 genes.

reaction | equation | compartment | EC | gene rule | PMID
Superoxide Dismutase | 2 H+ + 2 superoxide => Hydrogen peroxide + O2 | cytosol | 1.15.1.1 | 511145.12.peg.1717 or 511145.12.peg.1728 or 511145.12.peg.4024 | -
hydrogen peroxide reductase (thioredoxin) | Hydrogen peroxide + Reduced thioredoxin => 2 H2O + Oxidized thioredoxin | cytosol | 1.11.1.7 | 511145.12.peg.3896 | -
Hydrogen-Peroxide:Hydrogen-Peroxide Oxidoreductase Ec:1.11.1.6 | 2 Hydrogen peroxide => 2 H2O + O2 | cytosol | 1.11.1.6 | 511145.12.peg.1803 or 511145.12.peg.4063 | -